One subsystem of Path2Models BMID000000140322, a genome-scale metabolic model of Salmonella enteritidis PT4 (strain P125109): 7 reactions and 21 genes.
The model assigns no subsystems; reactions are grouped by the KEGG pathway of their KEGG reaction, so a group may be only a fragment of its pathway. Arrows are two-way because the pipeline did not curate directions.

reaction | equation | compartment | EC | gene rule | PMID
L-Glutamine amidohydrolase | H2O + L-glutamine zwitterion ⇌ NH4(+) + L-glutamate | intracellular | 1.4.1.13, 1.4.7.1, 3.5.1.2, 3.5.1.38, 4.3.3.6, 6.3.5.4, 6.3.5.5 | SEN1526 or SEN3795 or MetaCyc_GH9O_81_MONOMER or MetaCyc_GH9O_82_MONOMER or MetaCyc_GH9O_1776_MONOMER or MetaCyc_GH9O_2859_MONOMER or MetaCyc_GH9O_4143_MONOMER or MetaCyc_GH9O_4144_MONOMER or MetaCyc_GH9O_4811_MONOMER | -
L-glutamate:NAD+ oxidoreductase (deaminating) | H2O + NAD(+) + L-glutamate ⇌ H(+) + NADH(2-) + NH4(+) + 2-oxoglutarate | intracellular | 1.4.1.2, 1.4.1.3, 1.4.1.4 | SEN1242 or SEN1744 or SEN0902 or SEN3163 or SEN3164 or MetaCyc_GH9O_2041_MONOMER | -
L-Glutamate:NADP+ oxidoreductase (deaminating) | H2O + NADP(+) + L-glutamate ⇌ H(+) + NH4(+) + 2-oxoglutarate + NADPH | intracellular | 1.4.1.13, 1.4.1.2, 1.4.1.3, 1.4.1.4 | SEN1242 or SEN1744 or SEN0902 or SEN3163 or SEN3164 or MetaCyc_GH9O_2041_MONOMER or MetaCyc_GH9O_4143_MONOMER or MetaCyc_GH9O_4144_MONOMER | -
D-Glutamine amidohydrolase | NH4(+) + D-glutamate ⇌ D-glutamine + H2O | intracellular | 3.5.1.2, 3.5.1.35, 3.5.1.38 | SEN1526 | -
glutamate racemase | L-glutamate ⇌ D-glutamate | intracellular | 5.1.1.3 | SEN3925 or MetaCyc_GH9O_5106_MONOMER | -
UDP-N-acetylmuramoyl-L-alanine:D-glutamate ligase(ADP-forming) | H(+) + ADP + phosphate + UDP-N-acetylmuramoyl-L-alanyl-D-glutamate(4-) ⇌ UDP-N-acetylmuramoyl-L-alaninate(3-) + ATP + D-glutamate | intracellular | 6.3.2.9 | SEN0127 or MetaCyc_GH9O_159_MONOMER | -
UDP-N-acetylmuramate:L-alanine ligase (ADP-forming) | H(+) + UDP-N-acetylmuramoyl-L-alaninate(3-) + ADP + phosphate ⇌ ATP + L-alanine zwitterion + UDP-N-acetyl-alpha-D-muramate | intracellular | 6.3.2.8 | SEN0130 or MetaCyc_GH9O_162_MONOMER | -

Genes: SEN1242, SEN1744, SEN0902, SEN3163, SEN3164, MetaCyc_GH9O_2041_MONOMER, MetaCyc_GH9O_4143_MONOMER, MetaCyc_GH9O_4144_MONOMER, SEN1526, SEN3795, MetaCyc_GH9O_81_MONOMER, MetaCyc_GH9O_82_MONOMER, MetaCyc_GH9O_1776_MONOMER, MetaCyc_GH9O_2859_MONOMER, MetaCyc_GH9O_4811_MONOMER, SEN0130, MetaCyc_GH9O_162_MONOMER, SEN0127, MetaCyc_GH9O_159_MONOMER, SEN3925, MetaCyc_GH9O_5106_MONOMER

Subsystem: D-Glutamine and D-glutamate metabolism